One subsystem of AGORA2 Alistipes timonensis JC136, a genome-scale metabolic model of Alistipes timonensis JC136, version 2.01: 15 reactions and 12 genes.

reaction | equation | compartment | EC | gene rule | PMID
aconitase (half-reaction A, Citrate hydro-lyase) | Citrate <=> cis-Aconitate + H2O | cytosol | 4.2.1.3 | - | -
aconitase (half-reaction B, Isocitrate hydro-lyase) | cis-Aconitate + H2O <=> Isocitrate | cytosol | 4.2.1.3 | - | -
isocitrate dehydrogenase NAD | Isocitrate + NAD+ <=> 2-Oxoglutarate + CO2 + NADH | cytosol | 1.1.1.41 | - | -
isocitrate dehydrogenase (NADP) | Isocitrate + NADP+ <=> 2-Oxoglutarate + CO2 + NADPH | cytosol | 1.1.1.42 | - | -
2-oxoglutarate synthase (rev) | CO2 + Reduced ferredoxin + Succinyl-CoA <=> 2-Oxoglutarate + CoA + Oxidized ferredoxin + H+ | cytosol | 1.2.7.3 | (BLU78_RS12870 or BLU78_RS01035) or BLU78_RS01045 or (BLU78_RS12875 or BLU78_RS01040) or BLU78_RS01030 | -
Oxaloacetate synthase, reversible | Citrate + CoA + H+ <=> Acetyl-CoA + H2O + Oxaloacetate | cytosol | 2.3.3.1, 2.3.3.3, 4.1.3.7 | - | -
Malate Dehydrogenase | L-malate + NAD+ <=> H+ + NADH + Oxaloacetate | cytosol | 1.1.1.299, 1.1.1.37 | BLU78_RS10620 or mdh [BLU78_RS11145] | -
phosphoenolpyruvate carboxykinase | ATP + Oxaloacetate => ADP + CO2 + Phosphoenolpyruvate | cytosol | 4.1.1.49 | pckA [BLU78_RS04620] | -
succinate dehyrdogenase | FADH2 + Ubiquinone-8 <=> FAD + Ubiquinol-8 | cytosol | 1.3.99.1 | BLU78_RS04465 and BLU78_RS04460 | -
fumarate reductase | Fumarate + Menaquinol 8 => Menaquinone 8 + Succinate | cytosol | 1.3.99.1 | BLU78_RS04460 or (BLU78_RS04460 and BLU78_RS04465) | -
succinate dehydrogenase | FAD + Succinate <=> FADH2 + Fumarate | cytosol | 1.3.5.2 | unknown gene and BLU78_RS04465 and BLU78_RS04460 | -
fumarate reductase | 2-Demethylmenaquinol 8 + Fumarate => 2-Demethylmenaquinone 8 + Succinate | cytosol | 1.3.99.1 | BLU78_RS04460 or (BLU78_RS04465 and BLU78_RS04460) | -
succinate dehydrogenase (irreversible) | Ubiquinone-8 + Succinate => Fumarate + Ubiquinol-8 | cytosol | 1.3.5.2 | BLU78_RS04460 or (BLU78_RS04465 and BLU78_RS04460) | -
fumarate reductase | Fumarate + Ubiquinol-8 => Ubiquinone-8 + Succinate | cytosol | 1.3.99.1 | - | -
Fumarase | Fumarate + H2O <=> L-malate | cytosol | 4.2.1.2 | BLU78_RS10640 | -

Genes: BLU78_RS04460, BLU78_RS04465, BLU78_RS10640, BLU78_RS10620, mdh, BLU78_RS12870, BLU78_RS01035, BLU78_RS01045, BLU78_RS12875, BLU78_RS01040, BLU78_RS01030, pckA

Subsystem: Citric acid cycle